Organism: Rattus norvegicus
Category: Metabolic
Propagated by homology from PW019985

Summary
A triglyceride (TG, triacylglycerol, TAG, or triacylglyceride) is an ester derived from glycerol and three fatty acids. Triglycerides are the main constituents of body fat in humans and other animals, as well as vegetable fat. They are also present in the blood to enable the bidirectional transference of adipose fat and blood glucose from the liver, and are a major component of human skin oils. (Wikipedia) De novo biosynthesis of triglycerides is also known as the phosphatidic acid pathway, and it is mainly associated with the liver and adipose tissue. All membrane-localized enzymes are coloured dark green in the image. First, dihydroxyacetone phosphate (or glycerone phosphate) from glycolysis is used by the cytosolic enzyme glycerol-3-phosphate dehydrogenase [NAD(+)] to synthesize sn-glycerol 3-phosphate. Second, the mitochondrial outer membrane enzyme glycerol-3-phosphate acyltransferase esterifies an acyl-group to the sn-1 position of sn-glycerol 3-phosphate to form 1-acyl-sn-glycerol 3-phosphate (lysophosphatidic acid or LPA). The next three steps are localized to the endoplasmic reticulum membrane. The enzyme 1-acyl-sn-glycerol-3-phosphate acyltransferase converts LPA into phosphatidic acid (1,2-diacyl-sn-glycerol 3-phosphate) by esterifying an acyl-group to the sn-2 position of the glycerol backbone. Next, magnesium-dependent phosphatidate phosphatase catalyzes the conversion of phosphatidic acid into diacylglycerol. Last, the enzyme diacylglycerol O-acyltransferase synthesizes triacylglycerol from diacylglycerol and a fatty acyl-CoA.

Proteins
Glycerol-3-phosphate dehydrogenase [NAD(+)], cytoplasmic (Gpd1, Q5I0F4)

Metabolites
Coenzyme A; DG(20:0/18:1(9Z)/0:0); Dihydroxyacetone phosphate; Eicosanoyl-CoA; Eicosapentaenoyl-CoA; Glycerol 3-phosphate; Hydrogen Ion; LysoPA(20:0/0:0); NAD; NADH; Oleoyl-CoA; PA(20:0/18:1(9Z)); Phosphate; TG(20:0/18:1(9Z)/20:5(5Z,8Z,11Z,14Z,17Z)); Water

Reactions among these elements
1. Dihydroxyacetone phosphate + NADH => Glycerol 3-phosphate + NAD; enzyme: Glycerol-3-phosphate dehydrogenase [NAD(+)], cytoplasmic
2. Eicosanoyl-CoA + Glycerol 3-phosphate => Coenzyme A + LysoPA(20:0/0:0); enzyme: Glycerol-3-phosphate acyltransferase (Gpat2)
3. LysoPA(20:0/0:0) + Oleoyl-CoA => Coenzyme A + PA(20:0/18:1(9Z)); enzyme: 1-Acyl-sn-glycerol-3-phosphate acyltransferase
4. PA(20:0/18:1(9Z)) + Water => DG(20:0/18:1(9Z)/0:0) + Phosphate; enzyme: Phosphatidate phosphatase
5. DG(20:0/18:1(9Z)/0:0) + Eicosapentaenoyl-CoA => TG(20:0/18:1(9Z)/20:5(5Z,8Z,11Z,14Z,17Z)) + Coenzyme A; enzyme: Diacylglycerol O-acyltransferase

Pathway: De Novo Triacylglycerol Biosynthesis TG(20:0/18:1(9Z)/20:5(5Z,8Z,11Z,14Z,17Z)) (PW170733)